hydrogen production VIII in an organism or community that the file does not name
Subsystem of C_beijerinckii_791 (DriesClose/Validation-PaRMMoSaHN), a genome-scale metabolic model of an organism or community that the file does not name. It holds 5 reactions and 6 genes.

1. hydrogen:ferredoxin oxidoreductase, EC 1.12.7.2
   2 H+ + 2 Reducedferredoxin -> 2 Oxidizedferredoxin + H2  (cytosol)
   Genes: (HFBJIN_09170 or HFBJIN_19425 or HFBJIN_20455 or HFBJIN_20880) and HFBJIN_15540 and HFBJIN_15545

2. ferredoxin hydrogenase (chemiosmosis), EC 1.12.7.2
   4 H+ [cytosol] + 2 Reducedferredoxin [cytosol] <-> 2 Oxidizedferredoxin [cytosol] + 2 H+ [extracellular space] + H2 [cytosol]
   Genes: (HFBJIN_09170 or HFBJIN_19425 or HFBJIN_20455 or HFBJIN_20880) and HFBJIN_15540 and HFBJIN_15545

3. hydrogenase (ubiquinone-8: 2 protons) (periplasm), EC 1.12.7.2
   2 H+ [cytosol] + H2 [cytosol] + Ubiquinone-8 [cytosol] -> 2 H+ [extracellular space] + Ubiquinol-8 [cytosol]
   Genes: (HFBJIN_09170 or HFBJIN_19425 or HFBJIN_20455 or HFBJIN_20880) and HFBJIN_15540 and HFBJIN_15545

4. Hydrogenase (menaquinone8: 2 protons) (periplasm), EC 1.12.7.2
   2 H+ [cytosol] + H2 [cytosol] + Menaquinone 8 [cytosol] -> 2 H+ [extracellular space] + Menaquinol 8 [cytosol]
   Genes: (HFBJIN_09170 or HFBJIN_19425 or HFBJIN_20455 or HFBJIN_20880) and HFBJIN_15540 and HFBJIN_15545

5. Hydrogenase (Demethylmenaquinone-8: 2 protons) (periplasm), EC 1.12.7.2
   2 H+ [cytosol] + H2 [cytosol] + 2-Demethylmenaquinone 8 [cytosol] -> 2 H+ [extracellular space] + 2-Demethylmenaquinol 8 [cytosol]
   Genes: (HFBJIN_09170 or HFBJIN_19425 or HFBJIN_20455 or HFBJIN_20880) and HFBJIN_15540 and HFBJIN_15545

Genes: HFBJIN_09170, HFBJIN_19425, HFBJIN_20455, HFBJIN_20880, HFBJIN_15540, HFBJIN_15545